Path2Models BMID000000142039: genome-scale metabolic model of Renibacterium salmoninarum (strain ATCC 33209 / DSM 20767 / JCM 11484 / NBRC 15589 / NCIMB 2235)
Generated automatically from KEGG and MetaCyc with the SuBliMinaL Toolbox for the Path2Models project (PMID 24180668). The file also holds 1976 placeholder transport steps without genes, one for each metabolite, which are not listed.

The model has 1952 reactions, 3887 metabolites and 1615 genes. Metabolites by compartment: intracellular 1927, extracellular 1927, biomass 33.
The model assigns no subsystems; reactions are grouped by the KEGG pathway of their KEGG reaction, so a group may be only a fragment of its pathway. Arrows are two-way because the pipeline did not curate directions.

Subsystems (reactions, genes):
- Reactions with no subsystem: 822, 622
- Purine metabolism: 79, 115
- Pyrimidine metabolism: 51, 72
- Arginine and proline metabolism: 50, 73
- Glycolysis / Gluconeogenesis: 42, 93
- Pyruvate metabolism: 41, 73
- Cysteine and methionine metabolism: 37, 54
- Fatty acid degradation: 35, 33
- Amino sugar and nucleotide sugar metabolism: 32, 60
- Glycine, serine and threonine metabolism: 31, 65
- Alanine, aspartate and glutamate metabolism: 30, 64
- Carbon fixation pathways in prokaryotes: 29, 78
- Phenylalanine, tyrosine and tryptophan biosynthesis: 29, 38
- Methane metabolism: 26, 77
- Citrate cycle (TCA cycle): 26, 60
- Galactose metabolism: 26, 24
- One carbon pool by folate: 26, 24
- Fatty acid elongation: 25, 19
- Aminoacyl-tRNA biosynthesis: 25, 58
- Pentose phosphate pathway: 24, 40
- Propanoate metabolism: 24, 32
- Valine, leucine and isoleucine biosynthesis: 24, 23
- Nicotinate and nicotinamide metabolism: 24, 21
- Folate biosynthesis: 24, 21
- Valine, leucine and isoleucine degradation: 23, 46
- Butanoate metabolism: 23, 59
- Starch and sucrose metabolism: 22, 26
- Glyoxylate and dicarboxylate metabolism: 22, 55
- Fatty acid biosynthesis: 22, 16
- Porphyrin and chlorophyll metabolism: 22, 28
- Terpenoid backbone biosynthesis: 20, 32
- Pantothenate and CoA biosynthesis: 20, 31
- Tryptophan metabolism: 19, 27
- Vitamin B6 metabolism: 19, 11
- Carbon fixation in photosynthetic organisms: 18, 27
- Tyrosine metabolism: 18, 24
- Histidine metabolism: 18, 35
- Phenylalanine metabolism: 18, 31
- Fructose and mannose metabolism: 17, 27
- Inositol phosphate metabolism: 16, 21
- Lysine biosynthesis: 16, 31
- Peptidoglycan biosynthesis: 16, 25
- Glycerophospholipid metabolism: 16, 28
- Glutathione metabolism: 15, 26
- Streptomycin biosynthesis: 15, 9
- Benzoate degradation: 14, 24
- Ubiquinone and other terpenoid-quinone biosynthesis: 14, 17
- Sulfur metabolism: 14, 30
- Biosynthesis of unsaturated fatty acids: 13, 13
- alpha-Linolenic acid metabolism: 13, 13
- Glycerolipid metabolism: 12, 25
- Chlorocyclohexane and chlorobenzene degradation: 12, 10
- Selenocompound metabolism: 12, 21
- Thiamine metabolism: 12, 16
- Riboflavin metabolism: 12, 18
- Biotin metabolism: 12, 15
- beta-Alanine metabolism: 11, 20
- Lysine degradation: 10, 24
- Pentose and glucuronate interconversions: 9, 9
- Taurine and hypotaurine metabolism: 9, 16
- Geraniol degradation: 9, 7
- Aminobenzoate degradation: 8, 14
- Nitrogen metabolism: 8, 22
- Dioxin degradation: 7, 2
- D-Glutamine and D-glutamate metabolism: 6, 27
- Cyanoamino acid metabolism: 6, 16
- Polycyclic aromatic hydrocarbon degradation: 6, 7
- Chloroalkane and chloroalkene degradation: 6, 4
- Lipoic acid metabolism: 6, 5
- Steroid degradation: 6, 0
- Ascorbate and aldarate metabolism: 5, 4
- C5-Branched dibasic acid metabolism: 5, 11
- Toluene degradation: 5, 6
- Limonene and pinene degradation: 5, 6
- Synthesis and degradation of ketone bodies: 4, 9
- Tropane, piperidine and pyridine alkaloid biosynthesis: 4, 7
- Caprolactam degradation: 4, 12
- Bisphenol degradation: 4, 1
- Biosynthesis of type II polyketide products: 4, 2
- Xylene degradation: 4, 1
- Styrene degradation: 4, 4
- Biosynthesis of siderophore group nonribosomal peptides: 3, 4
- Glucosinolate biosynthesis: 3, 4
- Butirosin and neomycin biosynthesis: 3, 7
- Arachidonic acid metabolism: 3, 8
- Sphingolipid metabolism: 3, 3
- D-Arginine and D-ornithine metabolism: 3, 0
- Novobiocin biosynthesis: 2, 5
- Isoquinoline alkaloid biosynthesis: 2, 3
- Fluorobenzoate degradation: 2, 2
- D-Alanine metabolism: 2, 6
- Ethylbenzene degradation: 2, 3
- Primary bile acid biosynthesis: 2, 3
- Ether lipid metabolism: 2, 1
- Glycosphingolipid biosynthesis - ganglio series: 2, 1
- Glycosaminoglycan degradation: 2, 1
- Penicillin and cephalosporin biosynthesis: 2, 3
- Naphthalene degradation: 2, 1
- Benzoxazinoid biosynthesis: 1, 3
- Tetracycline biosynthesis: 1, 2
- Aflatoxin biosynthesis: 1, 2
- Zeatin biosynthesis: 1, 1
- N-Glycan biosynthesis: 1, 1
- Stilbenoid, diarylheptanoid and gingerol biosynthesis: 1, 1
- Biosynthesis of ansamycins: 1, 1
- Linoleic acid metabolism: 1, 1
- Sesquiterpenoid and triterpenoid biosynthesis: 1, 0
- Insect hormone biosynthesis: 1, 0
- Retinol metabolism: 1, 6
- Atrazine degradation: 1, 3

Biomass reaction BIOMASS_REACTION: glycine + L-tyrosine zwitterion + L-aspartate(1-) + L-lysinium(1+) + L-threonine zwitterion + L-isoleucine zwitterion + L-leucine zwitterion + L-valine zwitterion + L-argininium(1+) + L-asparagine zwitterion + glutamate(1-) + L-glutamine zwitterion + L-proline + L-histidine zwitterion + L-alanine zwitterion + L-serine + L-cysteine zwitterion + L-methionine zwitterion + L-phenylalanine + L-tryptophan zwitterion + AMP + GMP(3-) + CMP + UMP(2-) + dAMP + dGMP(2-) + dCMP(2-) + dTMP + glycogen + ATP => ADP + phosphate + biomass